EMBL GEMs secondary endosymbiont of Trabutina mannipara: Reactions with no subsystem
Organism: secondary endosymbiont of Trabutina mannipara
6 reactions and 1 gene.

1. Glutaredoxin reductase, EC 1.8.4.2
   Glutaredoxin (oxidized) + 2 Reduced glutathione -> Glutaredoxin (reduced) + Oxidized glutathione  (cytosol)
   Genes: WP_083172474.1

2. Nicotinate phosphoribosyltransferase
   Nicotinate D-ribonucleotide + Diphosphate <-> H+ + Nicotinate + 5-Phospho-alpha-D-ribose 1-diphosphate  (cytosol)

3. Pyruvate synthase
   CoA + Pyruvate + Ferredoxin (oxidized form 4:2) <-> Acetyl-CoA + CO2 + H+ + Ferredoxin (reduced form 4:2)  (cytosol)

4. Hydroxymethylglutaryl CoA synthase (ir), EC 2.3.3.10
   Acetoacetyl-CoA + Acetyl-CoA + H2O -> CoA + H+ + Hydroxymethylglutaryl CoA  (cytosol)

5. Hydroxymethylglutaryl CoA reductase (ir), EC 1.1.1.34
   2 H+ + 2 NADPH + Hydroxymethylglutaryl CoA -> CoA + 2 NADP+ + R Mevalonate  (cytosol)

6. Biomass reaction
   0.000215957 10-Formyltetrahydrofolate + 0.497466 L-Alanine + 0.000215957 S-Adenosyl-L-methionine + 0.286451 L-Arginine + 0.233442 L-Asparagine + 0.233442 L-Aspartate + 52.4155 ATP + 0.00504062 Calcium + 0.00504062 Chloride + 0.000557809 CoA + 9.68419e-05 Co2+ + 0.129292 CTP + 0.000686609 Cu2+ + 0.0886878 L-Cysteine + 0.0253397 DATP + 0.0261638 DCTP + 0.0261638 DGTP + 0.0253397 DTTP + 0.000215957 FAD + 0.00650293 Fe2+ + 0.00756142 Fe3+ + 0.254849 L-Glutamine + 0.254849 L-Glutamate + 0.59329 Glycine + 0.208303 GTP + 47.0666 H2O + 0.0917461 L-Histidine + 0.281354 L-Isoleucine + 0.189029 Potassium + 0.436303 L-Leucine + 0.332324 L-Lysine + 0.148832 L-Methionine + 0.00840103 Magnesium + 0.000215957 5,10-Methylenetetrahydrofolate + 0.000669178 Mn2+ + 9.68419e-05 Menaquinol 8 + 0.00177318 NAD+ + 0.000432883 NADP+ + 0.179414 L-Phenylalanine + 0.214074 L-Proline + 0.000215957 Pyridoxal 5'-phosphate + 0.000215957 Riboflavin + 0.208977 L-Serine + 0.004201 Sulfate + 0.000215957 5,6,7,8-Tetrahydrofolate + 0.000215957 Thiamine diphosphate + 0.245675 L-Threonine + 0.0550478 L-Tryptophan + 0.133541 L-Tyrosine + 0.0968419 Undecaprenyl-diphospho-N-acetylmuramoyl-(N-acetylglucosamine)-L-ala-D-glu-meso-2,6-diaminopimeloyl-D-ala-D-ala + 0.139553 UTP + 0.409798 L-Valine + 0.000330231 Zinc -> 52.2462 ADP + 52.2462 H+ + 52.242 Phosphate + 0.749462 Diphosphate  (cytosol)